bin49.mdl (vicru93/Community-scale-metabolic-modelling-in-AD): Streptomycin biosynthesis
Organism: an organism or community that the file does not name
4 reactions and 14 genes.
The model file names no subsystems; reactions are grouped by the subsystem or pathway that their identifiers have in BiGG, VMH, KEGG or MetaCyc, so a group may be only a fragment of its pathway.

reaction | equation | compartment | EC | gene rule | PMID
dTTP:alpha-D-glucose-1-phosphate thymidylyltransferase | Glucose-1-phosphate + TTP → PPi + dTDPglucose | cytosol | 2.7.7.24 | bin49.fa_assembly.RAST.CDS.1382 and bin49.fa_assembly.RAST.CDS.1073_mRNA and bin49.fa_assembly.RAST.CDS.983 and bin49.fa_assembly.RAST.CDS.983_mRNA and bin49.fa_assembly.RAST.CDS.1073 and bin49.fa_assembly.RAST.CDS.1382_mRNA | -
dTDPglucose 4,6-hydro-lyase | dTDPglucose → H2O + dTDP-4-oxo-6-deoxy-D-glucose | cytosol | 4.2.1.46 | bin49.fa_assembly.RAST.CDS.1072_mRNA and bin49.fa_assembly.RAST.CDS.1380_mRNA and bin49.fa_assembly.RAST.CDS.1072 and bin49.fa_assembly.RAST.CDS.1380 | -
dTDP-4-dehydro-6-deoxy-D-glucose 3,5-epimerase | dTDP-4-oxo-6-deoxy-D-glucose ⇌ dTDP-4-oxo-L-rhamnose | cytosol | 5.1.3.13 | bin49.fa_assembly.RAST.CDS.2005_mRNA and bin49.fa_assembly.RAST.CDS.2005 | -
dTDP-6-deoxy-L-mannose:NADP+ 4-oxidoreductase | NADP + dTDP-rhamnose ⇌ NADPH + H+ + dTDP-4-oxo-L-rhamnose | cytosol | 1.1.1.133 | bin49.fa_assembly.RAST.CDS.1696 and bin49.fa_assembly.RAST.CDS.1696_mRNA | -